3-methylbutanol biosynthesis (engineered) in an organism or community that the file does not name
Subsystem of B_wexlerae (DriesClose/Validation-PaRMMoSaHN), a genome-scale metabolic model of an organism or community that the file does not name. It holds 25 reactions and 11 genes.

- NAD + Ethanol <=> H+ + NADH + Acetaldehyde in the cytosol. Ethanol:NAD+ oxidoreductase (EC 1.1.1.1), encoded by KMAKEL_11665. KEGG R00754; MetaNetX MNXR95725.
- NAD + D-erythro-3-Methylmalate => CO2 + NADH + 2-Oxobutyrate in the cytosol. (2R,3S)-3-methylmalate:NAD+ oxidoreductase (EC 1.1.1.85), encoded by KMAKEL_18085. KEGG R00994; MetaNetX MNXR106779.
- NAD + Glycerol <=> H+ + NADH + D-Glyceraldehyde in the cytosol. Glycerol:NAD+ oxidoreductase (EC 1.1.1.1), encoded by KMAKEL_11665 or KMAKEL_16290. KEGG R01036; MetaNetX MNXR95709.
- H2O + Acetyl-CoA + 3-Methyl-2-oxobutanoate => H+ + CoA + 2-Isopropylmalate in the cytosol. acetyl-CoA:3-methyl-2-oxobutanoate C-acetyltransferase (thioester-hydrolysing, carboxymethyl-forming) (EC 2.3.3.13, 4.1.3.12), encoded by KMAKEL_18995. KEGG R01213; MetaNetX MNXR100879.
- 2-Isopropylmalate <=> H2O + 2-Isopropylmaleate in the cytosol. 2-Isopropylmalate hydro-lyase (EC 4.2.1.33), encoded by KMAKEL_08230 and (KMAKEL_08235 or KMAKEL_08245). KEGG R03968; MetaNetX MNXR100826.
- 3-Isopropylmalate <=> H2O + 2-Isopropylmaleate in the cytosol. 3-Isopropylmalate hydro-lyase (EC 4.2.1.33), encoded by KMAKEL_08230 and (KMAKEL_08235 or KMAKEL_08245). KEGG R04001; MetaNetX MNXR100827.
- 2-Isopropylmalate <=> 3-Isopropylmalate in the cytosol. 3-isopropylmalate dehydratase (EC 4.2.1.33), encoded by KMAKEL_08230 and (KMAKEL_08235 or KMAKEL_08245). KEGG R10170; MetaNetX MNXR113536.
- NAD + 3-Isopropylmalate <=> H+ + NADH + 2-isopropyl-3-oxosuccinate in the cytosol. 3-Isopropylmalate:NAD+ oxidoreductase (EC 1.1.1.85), encoded by KMAKEL_18085. KEGG R04426; MetaNetX MNXR100878.
- NAD + 3-Isopropylmalate => CO2 + NADH + 4MOP in the cytosol. 3-isopropylmalate dehydrogenase (EC 1.1.1.85), encoded by KMAKEL_18085. KEGG R10052; MetaNetX MNXR113436.
- NAD + Retinol <=> H+ + NADH + Retinal in the cytosol. Retinol:NAD+ oxidoreductase (EC 1.1.1.1), encoded by KMAKEL_11665. KEGG R02124; MetaNetX MNXR103439.
- H+ + NADH + Propanal <=> NAD + Optal in the cytosol. Propane-1,3-diol:NAD+ 1-oxidoreductase (EC 1.1.1.1), encoded by KMAKEL_02405 or KMAKEL_07150 or KMAKEL_11665 or KMAKEL_13690 or KMAKEL_18440. KEGG R02377; MetaNetX MNXR95727.
- NAD + 2-phenylethanol <=> H+ + NADH + alpha-Tolualdehyde in the cytosol. Phenylethylalcohol:NAD+ oxidoreductase (EC 1.1.1.1), encoded by KMAKEL_11665. KEGG R02611; MetaNetX MNXR95722.
- H+ + 3MOP => CO2 + 2-Methylbutanal in the cytosol. (3S)-3-Methyl-2-oxopentanoate carboxy-lyase (EC 4.1.1.72), no gene assigned. KEGG R03894; MetaNetX MNXR94925.
- NAD + Tyrosol <=> H+ + NADH + 4-Hydroxyphenylacetaldehyde in the cytosol. 4-Hydroxyphenylethanol:NAD+ oxidoreductase (EC 1.1.1.1), encoded by KMAKEL_11665. KEGG R04304; MetaNetX MNXR108795.
- NAD + 5beta-Cholestane-3alpha,7alpha,26-triol <=> H+ + NADH + 3alpha,7alpha-Dihydroxy-5beta-cholestan-26-al in the cytosol. rxn03282 (EC 1.1.1.1), encoded by KMAKEL_11665. KEGG R04805; MetaNetX MNXR109129.
- NAD + 3,4-Dihydroxyphenylethyleneglycol <=> H+ + NADH + 3,4-Dihydroxymandelaldehyde in the cytosol. 3,4-Dihydroxyphenylethyleneglycol:NAD+ oxidoreductase (EC 1.1.1.1), encoded by KMAKEL_11665. KEGG R04880; MetaNetX MNXR94833.
- NAD + Isoamyl alcohol <=> H+ + NADH + 3-Methylbutanal in the cytosol. 3-Methylbutanol:NAD(P) oxidoreductase (EC 1.1.1.1), encoded by KMAKEL_11665. MetaNetX MNXR95720.
- NAD + 1-Naphthalenemethanol <=> H+ + NADH + 1-Naphthaldehyde in the cytosol. 1-hydroxymethylnaphthalene:NAD+ oxidoreductase (EC 1.1.1.1), encoded by KMAKEL_11665. KEGG R06917; MetaNetX MNXR110642.
- NAD + (2-Naphthyl)methanol <=> H+ + NADH + 2-Naphthaldehyde in the cytosol. (2-naphthyl)methanol:NAD+ oxidoreductase (EC 1.1.1.1), encoded by KMAKEL_11665. KEGG R06927; MetaNetX MNXR110652.
- H+ + NADH + Chloral hydrate => H2O + NAD + Trichloroethanol in the cytosol. Trichloroethanol:NAD+ oxidoreductase (EC 1.1.1.1), encoded by KMAKEL_11665. KEGG R07105; MetaNetX MNXR110813.
- H+ + NADH + Aldophosphamide <=> NAD + Alcophosphamide in the cytosol. alcophosphamide:NAD+ oxidoreductase (EC 1.1.1.1), encoded by KMAKEL_11665. KEGG R08281; MetaNetX MNXR111836.
- NAD + 2-Phenyl-1,3-propanediol monocarbamate <=> H+ + NADH + 3-Carbamoyl-2-phenylpropionaldehyde in the cytosol. 2-phenyl-1,3-propanediol monocarbamate:NAD+ oxidoreductase (EC 1.1.1.1), encoded by KMAKEL_11665. KEGG R08306; MetaNetX MNXR111858.
- NAD + 4-Hydroxy-5-phenyltetrahydro-1,3-oxazin-2-one <=> H+ + NADH + 5-Phenyl-1,3-oxazinane-2,4-dione in the cytosol. 4-hydroxy-5-phenyltetrahydro-1,3-oxazin-2-one:NAD+ oxidoreductase (EC 1.1.1.1), encoded by KMAKEL_11665. KEGG R08310; MetaNetX MNXR111862.
- NAD + trans-3-Chloro-2-propene-1-ol <=> H+ + NADH + 3-Chloroallyl aldehyde in the cytosol. trans-3-Chloro-2-propene-1-ol:NAD+ oxidoreductase (EC 1.1.1.1), encoded by KMAKEL_11665. KEGG R05233; MetaNetX MNXR109409.
- NAD + cis-3-Chloro-2-propene-1-ol <=> H+ + NADH + cis-3-Chloroallyl aldehyde in the cytosol. cis-3-Chloro-2-propene-1-ol:NAD+ oxidoreductase (EC 1.1.1.1), encoded by KMAKEL_11665. KEGG R05234; MetaNetX MNXR109410.